One subsystem of 40041.89 (emmamglass/Bacterial_Pathogens_GENRE_Database), a genome-scale metabolic model of Streptococcus equi subsp. zooepidemicus: 14 reactions and 15 genes.
The model file names no subsystems; reactions are grouped by the subsystem or pathway that their identifiers have in BiGG, VMH, KEGG or MetaCyc, so a group may be only a fragment of its pathway.
Gene identifiers with a prefix, such as car:cauri_1343, appear to be sequence matches in KEGG and can belong to other species.

reaction | equation | compartment | EC | gene rule | PMID
L-Ornithine Ammonia-Lyase (Cyclizing; L-Proline-Forming) | Ornithine -> L-Proline + NH3 | cytosol | 4.3.1.12 | car:cauri_1343 | -
1-pyrroline-5-carboxylate reductase | NADP + L-Proline <-> 1-Pyrroline-5-carboxylate + NADPH + 2 H+ | cytosol | 1.5.1.2 | fpla:A4U99_07255 or seu:SEQ_2135 | -
1-pyrroline-5-carboxylate reductase | NAD + L-Proline <-> NADH + 2 H+ + 1-Pyrroline-5-carboxylate | cytosol | 1.5.1.2 | fpla:A4U99_07255 or seu:SEQ_2135 | -
L-erythro-4-Hydroxyglutamate:2-oxoglutarate aminotransferase | 2-Oxoglutarate + (2S,4R)-2-amino-4-hydroxypentanedioate <-> (2R)-2-hydroxy-4-oxopentanedioate + L-Glutamate | cytosol | 2.6.1.1, 2.6.1.23 | nct:NMSP_1125 | -
ATP-L-glutamate 5-phosphotransferase | ATP + L-Glutamate <-> ADP + L-Glutamyl 5-phosphate | cytosol | 2.7.2.11 | sez:Sez_1591 | -
Glutamate-5-Semialdehyde Dehydrogenase, Glyoxysome | L-Glutamyl 5-phosphate + NADPH + H+ -> L-Glutamate5-semialdehyde + NADP + Phosphate | cytosol | 1.2.1.41 | seq:SZO_03780 | -
ARGININE-DEIMINASE-RXN | L-Arginine + H2O -> Citrulline + NH3 | cytosol | 3.5.3.6 | sezo:SeseC_00690 | -
4-Guanidinobutanamide amidohydrolase | 4-Guanidinobutanamide + H2O -> 4-Guanidinobutanoate + NH3 | cytosol | 3.5.1.4 | vei:Veis_0353 or lagg:B0E33_10030 or seu:SEQ_1347 | -
HPROa | trans-4-Hydroxy-L-proline + NAD <-> 3-Hydroxy-L-1-pyrroline-5-carboxylate + NADH + 2 H+ | cytosol | 1.5.1.2 | fpla:A4U99_07255 or seu:SEQ_2135 | -
L-hydroxyproline dehydrogenase (NADP) | NADP + trans-4-Hydroxy-L-proline <-> NADPH + 2 H+ + 3-Hydroxy-L-1-pyrroline-5-carboxylate | cytosol | 1.5.1.2 | fpla:A4U99_07255 or seu:SEQ_2135 | -
Carbamoyl-phosphate:L-ornithine carbamoyltransferase | Ornithine + Carbamoylphosphate -> Phosphate + H+ + Citrulline | cytosol | 2.1.3.3 | sez:Sez_0570 | -
Acetyl-Coa:Putrescine N-Acetyltransferase | Putrescine + Acetyl-CoA -> N-Acetylputrescine + CoA + H+ | cytosol | 2.3.1.57 | lan:Lacal_0008 or hdl:HALDL1_16270 | -
Urea-1-carboxylate amidohydrolase | Allophanate + H2O + 3 H+ -> 2 CO2 + 2 NH3 | cytosol | 3.5.1.54 | ndp:E2C04_14660 | -
Creatinine amidohydrolase | Creatinine + H2O <-> Creatine | cytosol | 3.5.2.10 | crs:FQB35_12790 | -

Genes: car:cauri_1343, nct:NMSP_1125, sezo:SeseC_00690, vei:Veis_0353, lagg:B0E33_10030, seu:SEQ_1347, fpla:A4U99_07255, seu:SEQ_2135, seq:SZO_03780, sez:Sez_0570, lan:Lacal_0008, hdl:HALDL1_16270, ndp:E2C04_14660, sez:Sez_1591, crs:FQB35_12790

Subsystem: Arginine and proline metabolism